BC (cumbof/muODE): heterolactic fermentation
Organism: an organism or community that the file does not name
86 reactions and 19 genes.

1. ATP:D-glucose 6-phosphotransferase, EC 2.7.1.1, 2.7.1.2
   ATP + D-Glucose → H+ + ADP + D-glucose-6-phosphate  (cytosol)
   Genes: CP022412_2_220

2. D-glucose-6-phosphate aldose-ketose-isomerase, EC 5.3.1.9
   D-glucose-6-phosphate ⇌ D-fructose-6-phosphate  (cytosol)
   Genes: CP022412_2_1379 or CP022412_2_3619 or CP022412_2_736

3. beta-D-Glucose 6-phosphate ketol-isomerase, EC 5.3.1.9
   beta-D-Glucose 6-phosphate ⇌ D-fructose-6-phosphate  (cytosol)
   Genes: CP022412_2_1379 or CP022412_2_3619 or CP022412_2_736

4. D-glucose-6-phosphate:NADP+ 1-oxidoreductase, EC 1.1.1.49
   NADP + D-glucose-6-phosphate ⇌ H+ + NADPH + 6-phospho-D-glucono-1-5-lactone  (cytosol)
   Genes: CP022412_2_2229

5. 6-Phospho-D-glucono-1,5-lactone lactonohydrolase, EC 3.1.1.31
   H2O + 6-phospho-D-glucono-1-5-lactone → H+ + 6-Phospho-D-gluconate  (cytosol)
   Genes: CP022412_2_1632

6. beta-D-Glucose-6-phosphate:NADP+ 1-oxoreductase, EC 1.1.1.49
   NADP + beta-D-Glucose 6-phosphate ⇌ H+ + NADPH + 6-phospho-D-glucono-1-5-lactone  (cytosol)
   Genes: CP022412_2_2229

7. D-glucose-6-phosphate:NADP+ 1-oxidoreductase, EC 1.1.1.49
   NADP + 6-O-phosphonato-alpha-D-glucopyranose ⇌ H+ + NADPH + 6-phospho-D-glucono-1-5-lactone  (cytosol)
   Genes: CP022412_2_2229

8. alpha-D-Glucose 6-phosphate ketol-isomerase, EC 5.3.1.9
   D-glucose-6-phosphate ⇌ beta-D-Glucose 6-phosphate  (cytosol)
   Genes: CP022412_2_1379 or CP022412_2_3619 or CP022412_2_736

9. 2-phospho-D-glycerate hydro-lyase (phosphoenolpyruvate-forming), EC 4.2.1.11
   2-Phospho-D-glycerate ⇌ H2O + Phosphoenolpyruvate  (cytosol)
   Genes: CP022412_2_1761

10. ATP:pyruvate 2-O-phosphotransferase, EC 2.7.1.40
   H+ + ADP + Phosphoenolpyruvate → Pyruvate + ATP  (cytosol)
   Genes: CP022412_2_503

11. (S)-Lactate:NAD+ oxidoreductase, EC 1.1.1.27
   NAD + L-Lactate ⇌ Pyruvate + H+ + NADH  (cytosol)
   Genes: CP022412_2_1667

12. (R)-Lactate:NAD+ oxidoreductase, EC 1.1.1.28
   NAD + D-Lactate ⇌ Pyruvate + H+ + NADH  (cytosol)
   Genes: CP022412_2_3173

13. GTP:pyruvate 2-O-phosphotransferase, EC 2.7.1.40
   H+ + Phosphoenolpyruvate + GDP → Pyruvate + GTP  (cytosol)
   Genes: CP022412_2_503

14. CTP:pyruvate 2-O-phosphotransferase, EC 2.7.1.40
   H+ + Phosphoenolpyruvate + CDP → Pyruvate + CTP  (cytosol)
   Genes: CP022412_2_503

15. UTP:pyruvate 2-O-phosphotransferase, EC 2.7.1.40
   H+ + UDP + Phosphoenolpyruvate → Pyruvate + UTP  (cytosol)
   Genes: CP022412_2_503

16. ITP:pyruvate 2-O-phosphotransferase, EC 2.7.1.40
   H+ + Phosphoenolpyruvate + IDP → Pyruvate + ITP  (cytosol)
   Genes: CP022412_2_503

17. ITP:D-glucose 6-phosphotransferase, EC 2.7.1.1, 2.7.1.2
   D-Glucose + ITP → H+ + D-glucose-6-phosphate + IDP  (cytosol)
   Genes: CP022412_2_220

18. ITP:D-fructose 6-phosphotransferase, EC 2.7.1.1, 2.7.1.2
   D-Fructose + ITP → H+ + IDP + D-fructose-6-phosphate  (cytosol)
   Genes: CP022412_2_220

19. ITP:D-mannose 6-phosphotransferase, EC 2.7.1.1, 2.7.1.2
   ITP + D-Mannose → H+ + IDP + D-mannose-6-phosphate  (cytosol)
   Genes: CP022412_2_220

20. ITP:D-glucosamine 6-phosphotransferase, EC 2.7.1.1, 2.7.1.2
   ITP + GLUM → H+ + IDP + D-Glucosamine phosphate  (cytosol)
   Genes: CP022412_2_220

21. ITP:D-hexose 6-phosphotransferase, EC 2.7.1.1, 2.7.1.2
   ITP + D-Hexose → IDP + D-Hexose 6-phosphate  (cytosol)
   Genes: CP022412_2_220

22. ITP:D-hexose 6-phosphotransferase, EC 2.7.1.1, 2.7.1.2
   ITP + Sorbitol → H+ + IDP + Sorbitol 6-phosphate  (cytosol)
   Genes: CP022412_2_220

23. ITP:D-glucose 6-phosphotransferase, EC 2.7.1.1, 2.7.1.2
   ITP + ALPHA-D-GLUCOSE → H+ + IDP + 6-O-phosphonato-alpha-D-glucopyranose  (cytosol)
   Genes: CP022412_2_220

24. alpha-D-Glucose 6-phosphate ketol-isomerase, EC 5.3.1.9
   6-O-phosphonato-alpha-D-glucopyranose ⇌ 6-O-phosphonato-beta-D-fructofuranose  (cytosol)
   Genes: CP022412_2_1379 or CP022412_2_3619 or CP022412_2_736

25. ITP:D-glucose 6-phosphotransferase, EC 2.7.1.1, 2.7.1.2
   beta-D-Glucose + ITP → H+ + IDP + beta-D-Glucose 6-phosphate  (cytosol)
   Genes: CP022412_2_220

26. ITP:D-fructose 6-phosphotransferase, EC 2.7.1.1, 2.7.1.2
   D-Fructose + ITP → H+ + IDP + 6-O-phosphonato-beta-D-fructofuranose  (cytosol)
   Genes: CP022412_2_220

27. ITP:D-mannose 6-phosphotransferase, EC 2.7.1.1, 2.7.1.2
   ITP + ALPHA-D-MANNOSE → H+ + IDP + D-mannose-6-phosphate  (cytosol)
   Genes: CP022412_2_220

28. ITP:D-mannose 6-phosphotransferase, EC 2.7.1.1, 2.7.1.2
   ITP + beta-D-Mannose → H+ + IDP + D-mannose-6-phosphate  (cytosol)
   Genes: CP022412_2_220

29. ITP:D-glucosamine 6-phosphotransferase, EC 2.7.1.1, 2.7.1.2
   ITP + beta-D-Glucosamine → H+ + IDP + D-Glucosamine phosphate  (cytosol)
   Genes: CP022412_2_220

30. dATP:pyruvate 2-O-phosphotransferase, EC 2.7.1.40
   H+ + Phosphoenolpyruvate + dADP → Pyruvate + dATP  (cytosol)
   Genes: CP022412_2_503

31. dATP:D-glucose 6-phosphotransferase, EC 2.7.1.1, 2.7.1.2
   D-Glucose + dATP → H+ + D-glucose-6-phosphate + dADP  (cytosol)
   Genes: CP022412_2_220

32. dATP:D-fructose 6-phosphotransferase, EC 2.7.1.1, 2.7.1.2
   D-Fructose + dATP → H+ + D-fructose-6-phosphate + dADP  (cytosol)
   Genes: CP022412_2_220

33. dATP:D-mannose 6-phosphotransferase, EC 2.7.1.1, 2.7.1.2
   dATP + D-Mannose → H+ + dADP + D-mannose-6-phosphate  (cytosol)
   Genes: CP022412_2_220

34. dATP:D-glucosamine 6-phosphotransferase, EC 2.7.1.1, 2.7.1.2
   dATP + GLUM → H+ + D-Glucosamine phosphate + dADP  (cytosol)
   Genes: CP022412_2_220

35. dATP:D-hexose 6-phosphotransferase, EC 2.7.1.1, 2.7.1.2
   dATP + D-Hexose → dADP + D-Hexose 6-phosphate  (cytosol)
   Genes: CP022412_2_220

36. dATP:D-hexose 6-phosphotransferase, EC 2.7.1.1, 2.7.1.2
   dATP + Sorbitol → H+ + dADP + Sorbitol 6-phosphate  (cytosol)
   Genes: CP022412_2_220

37. dATP:D-glucose 6-phosphotransferase, EC 2.7.1.1, 2.7.1.2
   dATP + ALPHA-D-GLUCOSE → H+ + dADP + 6-O-phosphonato-alpha-D-glucopyranose  (cytosol)
   Genes: CP022412_2_220

38. dATP:D-glucose 6-phosphotransferase, EC 2.7.1.1, 2.7.1.2
   beta-D-Glucose + dATP → H+ + dADP + beta-D-Glucose 6-phosphate  (cytosol)
   Genes: CP022412_2_220

39. dATP:D-fructose 6-phosphotransferase, EC 2.7.1.1, 2.7.1.2
   D-Fructose + dATP → H+ + dADP + 6-O-phosphonato-beta-D-fructofuranose  (cytosol)
   Genes: CP022412_2_220

40. dATP:D-mannose 6-phosphotransferase, EC 2.7.1.1, 2.7.1.2
   dATP + ALPHA-D-MANNOSE → H+ + dADP + D-mannose-6-phosphate  (cytosol)
   Genes: CP022412_2_220

41. dATP:D-mannose 6-phosphotransferase, EC 2.7.1.1, 2.7.1.2
   dATP + beta-D-Mannose → H+ + dADP + D-mannose-6-phosphate  (cytosol)
   Genes: CP022412_2_220

42. dATP:D-glucosamine 6-phosphotransferase, EC 2.7.1.1, 2.7.1.2
   dATP + beta-D-Glucosamine → H+ + D-Glucosamine phosphate + dADP  (cytosol)
   Genes: CP022412_2_220

43. dGTP:pyruvate 2-O-phosphotransferase, EC 2.7.1.40
   H+ + Phosphoenolpyruvate + dGDP → Pyruvate + dGTP  (cytosol)
   Genes: CP022412_2_503

44. NTP:pyruvate O2-phosphotransferase, EC 2.7.1.40
   H+ + Phosphoenolpyruvate + NDP → Pyruvate + NTP  (cytosol)
   Genes: CP022412_2_503

45. Ethanol:NAD+ oxidoreductase, EC 1.1.1.1
   NAD + Ethanol ⇌ H+ + NADH + Acetaldehyde  (cytosol)
   Genes: CP022412_2_1127

46. acetaldehyde:NAD+ oxidoreductase (CoA-acetylating), EC 1.2.1.10
   NAD + CoA + Acetaldehyde ⇌ H+ + NADH + Acetyl-CoA  (cytosol)

47. acetyl-CoA:phosphate acetyltransferase, EC 2.3.1.8
   Phosphate + Acetyl-CoA ⇌ CoA + Acetylphosphate  (cytosol)
   Genes: CP022412_2_1053

48. ATP:D-fructose 6-phosphotransferase, EC 2.7.1.1, 2.7.1.2
   ATP + D-Fructose → H+ + ADP + D-fructose-6-phosphate  (cytosol)
   Genes: CP022412_2_220

49. Glycerol:NAD+ oxidoreductase, EC 1.1.1.21
   NAD + Glycerol ⇌ H+ + NADH + D-Glyceraldehyde  (cytosol)
   Genes: CP022412_2_1127 or CP022412_2_304

50. D-Glyceraldehyde-3-phosphate:NAD+ oxidoreductase(phosphorylating), EC 1.2.1.12
   Phosphate + NAD + Glyceraldehyde3-phosphate ⇌ H+ + NADH + 1,3-Bisphospho-D-glycerate  (cytosol)
   Genes: CP022412_2_1499

51. ATP:3-phospho-D-glycerate 1-phosphotransferase, EC 2.7.2.3
   ATP + 3-Phosphoglycerate ⇌ ADP + 1,3-Bisphospho-D-glycerate  (cytosol)
   Genes: CP022412_2_3263

52. 3-phospho-D-glycerate 1,2-phosphomutase, EC 5.4.2.11
   H+ + 1,3-Bisphospho-D-glycerate → DPG  (cytosol)
   Genes: CP022412_2_3223

53. 2,3-bisphospho-D-glycerate 2-phosphohydrolase, EC 5.4.2.11
   H2O + DPG → 2 H+ + Phosphate + 3-Phosphoglycerate  (cytosol)
   Genes: CP022412_2_3223

54. 2-Phospho-D-glycerate 2,3-phosphomutase, EC 5.4.2.12
   2-Phospho-D-glycerate ⇌ 3-Phosphoglycerate  (cytosol)
   Genes: CP022412_2_1278 or CP022412_2_3223 or CP022412_2_926

55. butanal:NAD+ oxidoreductase (CoA-acylating), EC 1.2.1.10
   NAD + CoA + Butanal ⇌ H+ + NADH + Butyryl-CoA  (cytosol)

56. ATP:D-mannose 6-phosphotransferase, EC 2.7.1.1, 2.7.1.2
   ATP + D-Mannose → H+ + ADP + D-mannose-6-phosphate  (cytosol)
   Genes: CP022412_2_220

57. D-Ribulose-5-phosphate 3-epimerase, EC 5.1.3.1
   D-Ribulose5-phosphate ⇌ D-Xylulose5-phosphate  (cytosol)
   Genes: CP022412_2_1265

58. ATP:beta-D-glucose 6-phosphotransferase, EC 2.7.1.1, 2.7.1.2
   beta-D-Glucose + ATP → H+ + ADP + beta-D-Glucose 6-phosphate  (cytosol)
   Genes: CP022412_2_220

59. ATP:D-glucosamine 6-phosphotransferase, EC 2.7.1.1, 2.7.1.2
   ATP + GLUM → H+ + ADP + D-Glucosamine phosphate  (cytosol)
   Genes: CP022412_2_220

60. Retinol:NAD+ oxidoreductase, EC 1.1.1.1
   NAD + Retinol ⇌ H+ + NADH + Retinal  (cytosol)
   Genes: CP022412_2_1127

61. (R)-Mevalonate:NAD+ oxidoreductase, EC 1.1.1.1
   NADH + Mevaldate → NAD + Mevalonic acid  (cytosol)
   Genes: CP022412_2_1127

62. Propane-1,3-diol:NAD+ 1-oxidoreductase, EC 1.1.1.1
   H+ + NADH + Propanal ⇌ NAD + Optal  (cytosol)
   Genes: CP022412_2_1127

63. Phenylethylalcohol:NAD+ oxidoreductase, EC 1.1.1.1
   NAD + 2-phenylethanol ⇌ H+ + NADH + alpha-Tolualdehyde  (cytosol)
   Genes: CP022412_2_1127

64. ATP:D-hexose 6-phosphotransferase, EC 2.7.1.1, 2.7.1.2
   ATP + D-Hexose → ADP + D-Hexose 6-phosphate  (cytosol)
   Genes: CP022412_2_220

65. ATP:D-hexose 6-phosphotransferase, EC 2.7.1.1, 2.7.1.2
   ATP + Sorbitol → H+ + ADP + Sorbitol 6-phosphate  (cytosol)
   Genes: CP022412_2_220

66. 3-Mercaptolactate:NAD+ oxidoreductase, EC 1.1.1.27
   NAD + 3-Mercaptolactate ⇌ H+ + NADH + Mercaptopyruvate  (cytosol)
   Genes: CP022412_2_1667

67. 3-Phospho-D-erythronate hydro-lyase, EC 4.2.1.11
   3-Phospho-D-erythronate ⇌ H2O + Phosphoenol-4-deoxy-3-tetrulosonate  (cytosol)
   Genes: CP022412_2_1761

68. 4-Hydroxyphenylethanol:NAD+ oxidoreductase, EC 1.1.1.1
   NAD + Tyrosol ⇌ H+ + NADH + 4-Hydroxyphenylacetaldehyde  (cytosol)
   Genes: CP022412_2_1127

69. rxn03282, EC 1.1.1.1
   NAD + 5beta-Cholestane-3alpha,7alpha,26-triol ⇌ H+ + NADH + 3alpha,7alpha-Dihydroxy-5beta-cholestan-26-al  (cytosol)
   Genes: CP022412_2_1127

70. 3,4-Dihydroxyphenylethyleneglycol:NAD+ oxidoreductase, EC 1.1.1.1
   NAD + 3,4-Dihydroxyphenylethyleneglycol ⇌ H+ + NADH + 3,4-Dihydroxymandelaldehyde  (cytosol)
   Genes: CP022412_2_1127

71. 3-Methylbutanol:NAD(P) oxidoreductase, EC 1.1.1.1
   NAD + Isoamyl alcohol ⇌ H+ + NADH + 3-Methylbutanal  (cytosol)
   Genes: CP022412_2_1127

72. 1-hydroxymethylnaphthalene:NAD+ oxidoreductase, EC 1.1.1.1
   NAD + 1-Naphthalenemethanol ⇌ H+ + NADH + 1-Naphthaldehyde  (cytosol)
   Genes: CP022412_2_1127

73. (2-naphthyl)methanol:NAD+ oxidoreductase, EC 1.1.1.1
   NAD + (2-Naphthyl)methanol ⇌ H+ + NADH + 2-Naphthaldehyde  (cytosol)
   Genes: CP022412_2_1127

74. Trichloroethanol:NAD+ oxidoreductase, EC 1.1.1.1
   H+ + NADH + Chloral hydrate → H2O + NAD + Trichloroethanol  (cytosol)
   Genes: CP022412_2_1127

75. alcophosphamide:NAD+ oxidoreductase, EC 1.1.1.1
   H+ + NADH + Aldophosphamide ⇌ NAD + Alcophosphamide  (cytosol)
   Genes: CP022412_2_1127

76. 2-phenyl-1,3-propanediol monocarbamate:NAD+ oxidoreductase, EC 1.1.1.1
   NAD + 2-Phenyl-1,3-propanediol monocarbamate ⇌ H+ + NADH + 3-Carbamoyl-2-phenylpropionaldehyde  (cytosol)
   Genes: CP022412_2_1127

77. 4-hydroxy-5-phenyltetrahydro-1,3-oxazin-2-one:NAD+ oxidoreductase, EC 1.1.1.1
   NAD + 4-Hydroxy-5-phenyltetrahydro-1,3-oxazin-2-one ⇌ H+ + NADH + 5-Phenyl-1,3-oxazinane-2,4-dione  (cytosol)
   Genes: CP022412_2_1127

78. trans-3-Chloro-2-propene-1-ol:NAD+ oxidoreductase, EC 1.1.1.1
   NAD + trans-3-Chloro-2-propene-1-ol ⇌ H+ + NADH + 3-Chloroallyl aldehyde  (cytosol)
   Genes: CP022412_2_1127

79. cis-3-Chloro-2-propene-1-ol:NAD+ oxidoreductase, EC 1.1.1.1
   NAD + cis-3-Chloro-2-propene-1-ol ⇌ H+ + NADH + cis-3-Chloroallyl aldehyde  (cytosol)
   Genes: CP022412_2_1127

80. ATP:D-fructose 6-phosphotransferase, EC 2.7.1.1, 2.7.1.2
   ATP + D-Fructose → H+ + ADP + 6-O-phosphonato-beta-D-fructofuranose  (cytosol)
   Genes: CP022412_2_220

81. ATP:D-mannose 6-phosphotransferase, EC 2.7.1.1, 2.7.1.2
   ATP + ALPHA-D-MANNOSE → H+ + ADP + D-mannose-6-phosphate  (cytosol)
   Genes: CP022412_2_220

82. ATP:D-mannose 6-phosphotransferase, EC 2.7.1.1, 2.7.1.2
   ATP + beta-D-Mannose → H+ + ADP + D-mannose-6-phosphate  (cytosol)
   Genes: CP022412_2_220

83. ATP:alpha-D-glucose 6-phosphotransferase, EC 2.7.1.1, 2.7.1.2
   ATP + ALPHA-D-GLUCOSE → H+ + ADP + 6-O-phosphonato-alpha-D-glucopyranose  (cytosol)
   Genes: CP022412_2_220

84. ATP:D-glucosamine 6-phosphotransferase, EC 2.7.1.1, 2.7.1.2
   ATP + beta-D-Glucosamine → H+ + ADP + D-Glucosamine phosphate  (cytosol)
   Genes: CP022412_2_220

85. ATP:D-fructose 6-phosphotransferase, EC 2.7.1.1, 2.7.1.2
   ATP + FRUCTOSE → H+ + ADP + 6-O-phosphonato-beta-D-fructofuranose  (cytosol)
   Genes: CP022412_2_220

86. Ribulose Phosphate 3 Epimerase, EC 5.1.3.1
   L-ribulose-5-phosphate ⇌ L-Xylulose 5-phosphate  (cytosol)
   Genes: CP022412_2_1265

Genes: CP022412_2_503, CP022412_2_1053, CP022412_2_220, CP022412_2_1761, CP022412_2_1667, CP022412_2_3173, CP022412_2_1127, CP022412_2_1379, CP022412_2_3619, CP022412_2_736, CP022412_2_2229, CP022412_2_304, CP022412_2_1499, CP022412_2_3263, CP022412_2_3223, CP022412_2_1278, CP022412_2_926, CP022412_2_1265, CP022412_2_1632